GCA_900106755.1 (dienerlab/2026_strain_course): L-threonine degradation III (to methylglyoxal)
Organism: an organism or community that the file does not name
5 reactions and 2 genes.

- NAD + L-Threonine → H+ + NADH + L-2-Amino-acetoacetate in the cytosol. L-Threonine:NAD+ oxidoreductase (EC 1.1.1.103), encoded by FNNN01000042_1_20.
- H2O + O2 + Tyramine → H2O2 + NH3 + 4-Hydroxyphenylacetaldehyde in the cytosol. Tyramine:oxygen oxidoreductase(deaminating)(flavin-containing) (EC 1.4.3.4), encoded by FNNN01000005_1_113.
- H2O + O2 + Aminoacetone → H2O2 + NH3 + 2-Oxopropanal in the cytosol. Aminoacetone:oxygen oxidoreductase(deaminating)(flavin-containing) (EC 1.4.3.4), encoded by FNNN01000005_1_113.
- H2O + O2 + Phenethylamine → H2O2 + NH3 + alpha-Tolualdehyde in the cytosol. Phenethylamine:oxygen oxidoreductase (deaminating) (EC 1.4.3.4), encoded by FNNN01000005_1_113.
- H2O + O2 + Dopamine → H2O2 + NH3 + Protocatechuatealdehyde in the cytosol. 4-(2-Aminoethyl)-1,2-benzenediol:oxygen oxidoreductase(deaminating)(flavin-containing) (EC 1.4.3.4), encoded by FNNN01000005_1_113.